SA_300T_an (abzuniga22/gem3): Pentose phosphate pathway
Organism: an organism or community that the file does not name
13 reactions and 13 genes.
The model file names no subsystems; reactions are grouped by the subsystem or pathway that their identifiers have in BiGG, VMH, KEGG or MetaCyc, so a group may be only a fragment of its pathway.

- 2-Deoxy-D-ribose 5-phosphate ⇌ Acetaldehyde + Glyceraldehyde 3-phosphate in the cytosol. deoxyribose-phosphate aldolase reversible, encoded by USA300HOU_2126 or USA300HOU_0150.
- Sedoheptulose 7-phosphate + Glyceraldehyde 3-phosphate ⇌ alpha-D-Ribose 5-phosphate + D-Xylulose 5-phosphate in the cytosol. transketolase (EC 2.2.1.1), encoded by USA300HOU_1279.
- alpha-D-Ribose 5-phosphate ⇌ D-Ribulose 5-phosphate in the cytosol. ribose-5-phosphate isomerase (EC 5.3.1.6), encoded by USA300HOU_2316.
- D-Ribulose 5-phosphate ⇌ D-Xylulose 5-phosphate in the cytosol. ribulose 5-phosphate 3-epimerase (EC 5.1.3.1), encoded by USA300HOU_1159.
- D-Fructose 6-phosphate + Glyceraldehyde 3-phosphate ⇌ D-Xylulose 5-phosphate + D-Erythrose 4-phosphate in the cytosol. transketolase (EC 2.2.1.1), encoded by USA300HOU_1279.
- Sedoheptulose 1,7-bisphosphate ⇌ Dihydroxyacetone phosphate + D-Erythrose 4-phosphate in the cytosol. Sedoheptulose 1,7-bisphosphate D-glyceraldehyde-3-phosphate-lyase (EC 4.1.2, 4.1.2.13), encoded by USA300HOU_2599 or USA300HOU_2113.
- Sedoheptulose 7-phosphate + Glyceraldehyde 3-phosphate ⇌ D-Fructose 6-phosphate + D-Erythrose 4-phosphate in the cytosol. transaldolase (EC 2.2.1.2), encoded by USA300HOU_1770.
- ATP + Sedoheptulose 7-phosphate → ADP + Sedoheptulose 1,7-bisphosphate in the cytosol. phosphofructokinase (s7p) (EC 2.7.1, 2.7.1.11), encoded by USA300HOU_1685.
- D-Glucose 6-phosphate + NADP+ ⇌ H+ + NADPH + 6-phospho-D-glucono-1,5-lactone in the cytosol. glucose 6-phosphate dehydrogenase (EC 1.1.1.363, 1.1.1.49), encoded by USA300HOU_1507.
- H2O + 6-phospho-D-glucono-1,5-lactone ⇌ H+ + 6-Phospho-D-gluconate in the cytosol. 6-phosphogluconolactonase, endoplasmic reticulum (EC 3.1.1.31), encoded by USA300HOU_1925.
- NADP+ + 6-Phospho-D-gluconate → NADPH + CO2 + D-Ribulose 5-phosphate in the cytosol. phosphogluconate dehydrogenase (EC 1.1.1.351, 1.1.1.44), encoded by USA300HOU_1512.
- D-Glucose 6-phosphate → beta-D-glucose 6-phosphate in the cytosol. Glucose-6-phosphate isomerase (EC 5.1.3.15, 5.3.1.9), encoded by USA300HOU_0921. Closed in the default model.
- NADP+ + beta-D-glucose 6-phosphate → H+ + NADPH + 6-phospho-D-glucono-1,5-lactone in the cytosol. beta-D-Glucose-6-phosphate:NADP+ 1-oxoreductase (EC 1.1.1.363, 1.1.1.49), encoded by USA300HOU_1507. Closed in the default model.